Lactobacillus ruminis DSM 20403 = NBRC 102161 (Tjmoutinho/Lactobacillus): Exchange and demand reactions
Organism: Ligilactobacillus ruminis DSM 20403 = NBRC 102161
85 reactions.

Boundary reactions, extracellular, both ways: L-methionine R-oxide; Pb; Glycine; H+; L-alanylglycine; ala-L-Thr-L; ala-L-glu-L; Salicin; Cd2+; GLUM; D-Fructose; Glycerol-3-phosphate; H2O; Cu2+; D-Mannitol; Cys-Gly; NH3; Fe2+; Maltose; Glycerol; Gly-Met; Phosphate; L-Methionine; Zn2+; ala-L-asp-L; Sucrose; Dulcose; Gly-Phe; D-Serine; L-Serine; D-Methionine; N-Acetyl-D-glucosamine; Gly-Cys; Ursin; XAN; Gly-Gln; Allantoin; Riboflavin; Sorbitol; D-Alanine; Cytosine; Mg; D-Mannose; Thiamin; L-Lysine; Gly-Tyr; fe3; Na+; Mn2+; L-Methionine S-oxide; Hg2+; Ala-Leu; gly-asp-L; D-Glucose; TRHL; HYXN; gly-pro-L; Gly-Leu; BIOT; O2; gly-glu-L; Ala-Gln; Uracil; met-L-ala-L; gly-asn-L; K+; Ala-His; CELB; CO2; Cobinamide; L-Tryptophan; Co2+; Sulfate; PAN; Heme; ocdca; Spermidine; Folate; L-Valine; Cl-; Ca2+; Lanosterol; L-Isoleucine; Menaquinone 7.
Boundary reactions, cytosol, both ways: Biomass.